Reactions with no subsystem in Enterococcus faecalis 5952
Subsystem of AGORA2 Enterococcus faecalis 5952, a genome-scale metabolic model of Enterococcus faecalis 5952, version 2.01. It holds 11 reactions and 10 genes.

1. ATP synthase (four protons for one ATP) (ATPS4), EC 3.6.3.14
   ADP [cytosol] + 4 H+ [extracellular space] + phosphate [cytosol] -> ATP [cytosol] + H2O [cytosol] + 3 H+ [cytosol]
   Genes: UMY_RS06330 and unknown gene and UMY_RS06325 and unknown gene and UMY_RS06335 and unknown gene and UMY_RS06315 and UMY_RS06320 and unknown gene

2. cytochrome oxidase bd (ubiquinol-8: 2 protons) (CYTBD), EC 1.10.3.14
   2 H+ [cytosol] + 0.5 O2 [cytosol] + Ubiquinol-8 [cytosol] -> H2O [cytosol] + 2 H+ [extracellular space] + Ubiquinone-8 [cytosol]
   Genes: 1158670.3.1933_19.peg or 1158670.3.1934.peg

3. frdo (FRDO), EC 1.18.1.2
   Reduced ferredoxin + NADP+ -> Oxidized ferredoxin + H+ + NADPH  (cytosol)

4. hydrogenase (ubiquinone-8: 2 protons) (HYD1), EC 1.12.99.6
   Hydrogen [cytosol] + 2 H+ [cytosol] + Ubiquinone-8 [cytosol] -> 2 H+ [extracellular space] + Ubiquinol-8 [cytosol]
   Genes: unknown gene and UMY_RS18355 and unknown genes

5. NADH dehydrogenase (ubiquinone-8 ) (NADH5), EC 1.6.5.3
   H+ + NADH + Ubiquinone-8 -> NAD+ + Ubiquinol-8  (cytosol)
   Genes: UMY_RS10325 or UMY_RS18325

6. cytochrome oxidase bd (menaquinol-8: 2 protons) (CYTBD2), EC 1.10.3.12
   2 H+ [cytosol] + Menaquinol 8 [cytosol] + 0.5 O2 [cytosol] -> H2O [cytosol] + 2 H+ [extracellular space] + Menaquinone 8 [cytosol]
   Genes: 1158670.3.1933_19.peg or 1158670.3.1934.peg

7. NADH dehydrogenase (menaquinone-8 & 0 protons) (NADH10), EC 1.6.5.3
   H+ + Menaquinone 8 + NADH -> Menaquinol 8 + NAD+  (cytosol)
   Genes: UMY_RS18325 or UMY_RS10325

8. Trimethylamine N-oxide reductase (menaquinol 8) (TMAOR1), EC 1.6.6.9
   H+ + Menaquinol 8 + Trimethylamine N-oxide -> H2O + Menaquinone 8 + trimethylamine  (cytosol)

9. bio1
   0.0079397 10-Formyltetrahydrofolate + 0.0079397 2-Demethylmenaquinone 8 + 0.0079397 5-Methyltetrahydrofolate + 0.0079397 acyl carrier protein + 0.0018061 Peptidoglycan polymer (n subunits) + 0.0079397 Adenosylcobalamin + 0.0018061 Anteisoheptadecanoyllipoteichoic acid (n=24), linked, unsubstituted + 0.0018061 Anteisoheptadecanoyllipoteichoic acid (n=24), linked, N-acetyl-D-glucosamine + 0.0018061 Anteisoheptadecanoyllipoteichoic acid (n=24), linked, D-alanine substituted + 0.0018061 Anteisoheptadecanoyllipoteichoic acid (n=24), linked, glucose substituted + 0.26756 L-alanine + 0.0079397 S-Adenosyl-L-methionine + 0.1934 L-arginine + 0.14833 L-asparagine + 0.14833 L-aspartate + 41.2914 ATP + 0.0079397 calcium(2+) + 0.0079397 Chloride + 0.0085871 cardiolipin (tetraoctadecanoyl, n-C18:0) + 0.0085871 cardiolipin (14-methyl-hexadecanoyl, anteiso-C17) + 0.0085871 cardiolipin (15-methyl-hexadecanoyl, iso-C17) + 0.0079397 CoA + 0.0079397 Co2+ + 0.026124 CTP + 0.0079397 Cu2+ + 0.056954 L-cysteine + 0.016825 dATP + 0.010052 dCTP + 0.010052 dGTP + DNA replication + 0.016825 dTTP + 0.0079397 FAD + 0.0079397 Fe2+ + 0.0079397 Fe3+ + 0.261 L-glutamine + 0.261 L-glutamate + 0.40933 Glycine + 0.0018061 glycerol teichoic acid (n=45), linked, unsubstituted + 0.0018061 glycerol teichoic acid (n=45), linked, D-ala substituted + 0.0018061 glycerol teichoic acid (n=45), linked, glucose substituted + 0.0079397 Reduced glutathione + 0.042403 GTP + 41.257 H+ + 0.081948 L-histidine + 0.0018061 Isoheptadecanoyllipoteichoic acid (n=24), linked, unsubstituted + 0.0018061 Isoheptadecanoyllipoteichoic acid (n=24), linked, N-acetyl-D-glucosamine + 0.0018061 Isoheptadecanoyllipoteichoic acid (n=24), linked, D-alanine substituted + 0.0018061 Isoheptadecanoyllipoteichoic acid (n=24), linked, glucose substituted + 0.27043 L-isoleucine + 0.0079397 potassium + 0.34746 L-leucine + 0.3237 L-lysine + 0.1135 L-methionine + 0.0079397 magnesium + 0.0079397 Mn2+ + 0.0079397 Menaquinone 8 + 0.0079397 NAD+ + 0.0079397 NADP+ + 0.0085871 phosphatidylethanolamine (dioctadecanoyl, n-C18:0) + 0.0085871 Phosphatidylethanolamine (14-methyl-hexadecanoyl, anteiso-C17) + 0.0085871 Phosphatidylethanolamine (15-methyl-hexadecanoyl, iso-C17) + 0.0085871 Phosphatidylglycerol (dioctadecanoyl, n-C18:0) + 0.0085871 Phosphatidylglycerol (14-methyl-hexadecanoyl, anteiso-C17) + 0.0085871 Phosphatidylglycerol (15-methyl-hexadecanoyl, iso-C17) + 0.17619 L-phenylalanine + 0.0079397 Protoheme + 0.16103 L-proline + Protein biosynthesis + 0.0079397 Putrescine + 0.0079397 Pyridoxal 5-phosphate + 0.0079397 Ubiquinone-8 + 0.0079397 Riboflavin + RNA transcription + 0.21675 L-serine + 0.0079397 Siroheme + 0.0079397 sulfate + 0.0079397 Spermidine + 0.0018061 Stearoyllipoteichoic acid (n=24), linked, unsubstituted + 0.0018061 Stearoyllipoteichoic acid (n=24), linked, N-acetyl-D-glucosamine + 0.0018061 Stearoyllipoteichoic acid (n=24), linked, D-alanine substituted + 0.0018061 Stearoyllipoteichoic acid (n=24), linked, glucose substituted + 0.0018061 minor teichoic acid (acetylgalactosamine glucose phosphate, n=30) + 0.0079397 5,6,7,8-Tetrahydrofolate + 0.0079397 Thiamine diphosphate + 0.18684 L-threonine + 0.054496 L-tryptophan + 0.11104 L-tyrosine + 0.0018061 Undecaprenyl diphosphate + 0.028225 UTP + 0.30772 L-valine + 0.0079397 Zinc -> 0.0072242 Peptidoglycan polymer (n-1 subunits) + 41.257 ADP + 0.0079397 apoprotein + Produced biomass + 0.0079397 Cobinamide + 0.0079397 5,6-Dimethylbenzimidazole + 45.354 H2O + 41.2491 phosphate + 0.1849 Diphosphate  (cytosol)

10. NADH dehydrogenase (demethylmenaquinone-8 & 0 protons) (NADH9), EC 1.6.5.3
   2-Demethylmenaquinone 8 + H+ + NADH -> 2-Demethylmenaquinol 8 + NAD+  (cytosol)
   Genes: UMY_RS18325 or UMY_RS10325

11. Trimethylamine N-oxide reductase (demethylmenaquinol 8) (TMAOR2), EC 1.6.6.9
   2-Demethylmenaquinol 8 + H+ + Trimethylamine N-oxide -> 2-Demethylmenaquinone 8 + H2O + trimethylamine  (cytosol)

Genes: UMY_RS06330, UMY_RS06325, UMY_RS06335, UMY_RS06315, UMY_RS06320, 1158670.3.1933_19.peg, 1158670.3.1934.peg, UMY_RS18355, UMY_RS18325, UMY_RS10325